A KEGG organism pathway
Organism: Vreelandella venusta Y2 (Prokaryotes > Bacteria > other Gammaproteobacteria > Vreelandella)
Derived from the reference map by orthology, which does not show that the pathway is active here.
Only part of this genome's gene assignments is listed here.

[Reactions]
- UDP-glucose => UDP-glucuronate. UDP-glucose + H2O + 2 NAD+ <=> UDP-glucuronate + 2 NADH + 2 H+ (R00286, EC 1.1.1.22). Catalysed by UDPglucose 6-dehydrogenase: CLM76_15325, CLM76_17645.
- D-Glucuronolactone <=> D-Glucarate. D-Glucuronolactone + NAD+ + 2 H2O <=> D-Glucarate + NADH + H+ (R02957, EC 1.2.1.3). Catalysed by aldehyde dehydrogenase (NAD+): CLM76_07590.
- 2,5-Dioxopentanoate <=> 2-Oxoglutarate. 2,5-Dioxopentanoate + NADP+ + H2O <=> 2-Oxoglutarate + NADPH + H+ (R00264, EC 1.2.1.26, 1.2.1.3). Catalysed by aldehyde dehydrogenase (NAD+): CLM76_07590; 2,5-dioxopentanoate dehydrogenase: CLM76_11195.

Name of this pathway: Ascorbate and aldarate metabolism - Vreelandella venusta Y2
KEGG pathway hhh00053
Class: Metabolism > Carbohydrate metabolism
